AGORA2 Enterococcus faecalis V587: Glutathione metabolism
Organism: Enterococcus faecalis V587
4 reactions and 4 genes.

- L-cysteinylglycine + H2O → L-cysteine + Glycine in the cytosol. Alanyl Aminopeptidase (Cys-Gly) (EC 3.4.11.1, 3.4.11.2, 3.4.11.23, 3.4.13.-, 3.4.13.18), encoded by UCK_RS14285 or UCK_RS08090. Rhea 28786; KEGG R00899; MetaNetX MNXR95828.
- ATP + L-cysteine + L-glutamate → ADP + gamma-L-Glutamyl-L-cysteine + H+ + phosphate in the cytosol. Gamma-Glutamylcysteine Synthetase (EC 6.3.2.2), encoded by UCK_RS18515. Rhea 13288; KEGG R00894; MetaNetX MNXR100074.
- ATP + gamma-L-Glutamyl-L-cysteine + Glycine → ADP + Reduced glutathione + H+ + phosphate in the cytosol. Glutathione Synthetase (EC 6.3.2.3), encoded by UCK_RS18515. Rhea 13560; KEGG R00497; MetaNetX MNXR100450.
- 2 Reduced glutathione + NADP+ ⇌ Oxidized glutathione + H+ + NADPH in the cytosol. glutathione disulfide reductase (EC 1.8.1.7), encoded by UCK_RS19330. MetaNetX MNXR2826.